Peptidoglycan biosynthesis in Synechococcus sp. (strain WH8102)
Subsystem of Path2Models BMID000000142026, a genome-scale metabolic model of Synechococcus sp. (strain WH8102). It holds 14 reactions and 10 genes.
The model assigns no subsystems; reactions are grouped by the KEGG pathway of their KEGG reaction, so a group may be only a fragment of its pathway. Arrows are two-way because the pipeline did not curate directions.

reaction | equation | compartment | EC | gene rule | PMID
MNXR5251_i: UDP-N-acetylmuramoyl-L-alanyl-D-glutamyl-meso-2,6-diaminoheptanedioate:D-alanyl-D-alanine ligase(ADP-forming) | H(+) + UDP-N-acetylmuramoyl-L-alanyl-D-glutamyl-6-carboxy-L-lysyl-D-alanyl-D-alanine + ADP + phosphate ⇌ UDP-N-acetylmuramoyl-L-alanyl-D-gamma-glutamyl-meso-2,6-diaminoheptanedioate(4-) + ATP + D-alanyl-D-alanine | intracellular | 6.3.2.10, 6.3.2.15 | SYNW1002 | -
MNXR614_i: D-alanine:D-alanine ligase (ADP-forming) | H(+) + D-alanyl-D-alanine + ADP + phosphate ⇌ 2 D-alanine zwitterion + ATP | intracellular | 6.3.2.4 | SYNW1641 | -
MNXR56012_i: UDP-N-acetylmuramoyl-L-alanyl-D-glutamyl-L-lysine:alanyl-D-alanine ligase (ADP-forming) | H(+) + ADP + UDP-N-acetyl-alpha-D-muramoyl-L-alanyl-gamma-D-glutamyl-L-lysyl-D-alanyl-D-alanine + phosphate ⇌ ATP + D-alanyl-D-alanine + UDP-N-acetylmuramoyl-L-alanyl-D-gamma-glutamyl-L-lysine(3-) | intracellular | 6.3.2.10 | SYNW1002 | -
MNXR5186_i: UDP-N-acetylmuramoyl-L-alanyl-D-glutamate:(L)-meso-2,6-diaminoheptanedioate gamma-ligase (ADP-forming) | H(+) + UDP-N-acetylmuramoyl-L-alanyl-D-gamma-glutamyl-meso-2,6-diaminoheptanedioate(4-) + ADP + phosphate ⇌ ATP + meso-2,6-diaminopimelic acid dizwitterion + UDP-N-acetylmuramoyl-L-alanyl-D-glutamate(4-) | intracellular | 6.3.2.13 | SYNW1690 | -
MNXR5205_i: UDP-N-acetylmuramoyl-L-alanine:D-glutamate ligase(ADP-forming) | H(+) + ADP + phosphate + UDP-N-acetylmuramoyl-L-alanyl-D-glutamate(4-) ⇌ UDP-N-acetylmuramoyl-L-alaninate(3-) + ATP + D-glutamate | intracellular | 6.3.2.9 | SYNW0530 | -
MNXR55986_i: UDP-N-acetylmuramate:L-alanine ligase (ADP-forming) | H(+) + UDP-N-acetylmuramoyl-L-alaninate(3-) + ADP + phosphate ⇌ ATP + L-alanine zwitterion + UDP-N-acetyl-alpha-D-muramate | intracellular | 6.3.2.8 | SYNW0029 | -
MNXR56251_i: UDP-N-acetylmuramate:NADP+ oxidoreductase | H(+) + NADH(2-) + UDP-N-acetyl-3-O-(1-carboxylatovinyl)-alpha-D-glucosamine ⇌ UDP-N-acetyl-alpha-D-muramate + NAD(+) | intracellular | 1.1.1.158 | SYNW0028 | -
MNXR55988_i: UDP-N-acetylmuramate:NADP+ oxidoreductase | H(+) + UDP-N-acetyl-3-O-(1-carboxylatovinyl)-alpha-D-glucosamine + NADPH ⇌ NADP(+) + UDP-N-acetyl-alpha-D-muramate | intracellular | 1.1.1.158 | SYNW0028 | -
MNXR56541_i: undecaprenyl-diphosphate phosphohydrolase | H2O + Undecaprenyl diphosphate ⇌ H(+) + ditrans,octacis-undecaprenyl phosphate + phosphate | intracellular | 3.6.1.27 | SYNW2189 | -
MNXR59903_i: UDPMurAc(oyl-L-Ala-D-gamma-Glu-L-Lys-D-Ala-D-Ala):undecaprenyl-phosphate phospho-N-acetylmuramoyl-pentapeptide-transferase | undecaprenyldiphosphonato-N-acetylmuramoyl-L-alanyl-D-gamma-glutamyl-L-lysyl-D-alanyl-D-alanine + UMP(2-) ⇌ UDP-N-acetyl-alpha-D-muramoyl-L-alanyl-gamma-D-glutamyl-L-lysyl-D-alanyl-D-alanine + ditrans,octacis-undecaprenyl phosphate | intracellular | 2.7.8.13 | SYNW2516 | -
MNXR36199_i: UDP-N-acetylmuramoyl-L-alanyl-gamma-D-glutamyl-meso-2,6-diaminopimeloyl-D-alanyl-D-alanine:undecaprenyl-phosphate phospho-N-acetylmuramoyl-pentapeptide-transferase | UDP-N-acetylmuramoyl-L-alanyl-D-glutamyl-6-carboxy-L-lysyl-D-alanyl-D-alanine + ditrans,octacis-undecaprenyl phosphate ⇌ N-acetylmuramoyl-L-alanyl-D-glutamyl-meso-2,6-diaminopimelyl-D-alanyl-D-alanine-diphosphoundecaprenol + UMP(2-) | intracellular | 2.7.8.13 | SYNW2516 | -
MNXR55985_i: UDP-N-acetyl-D-glucosamine:undecaprenyl-diphospho-N-acetylmuramoyl-L-alanyl-gamma-D-glutamyl-meso-2,6-diaminopimeloyl-D-alanyl-D-alanine 4-beta-N-acetylglucosaminlytransferase | H(+) + N-acetylmuramoyl-L-alanyl-D-glutamyl-meso-2,6-diaminopimelyl-D-alanyl-D-alanine-diphosphoundecaprenyl-N-acetylglucosamine + UDP ⇌ N-acetylmuramoyl-L-alanyl-D-glutamyl-meso-2,6-diaminopimelyl-D-alanyl-D-alanine-diphosphoundecaprenol + UDP-N-acetyl-alpha-D-glucosamine(2-) | intracellular | 2.4.1.227 | SYNW2333 | -
MNXR55980_i: Phosphoenolpyruvate:UDP-N-acetyl-D-glucosamine 1-carboxyvinyl-transferase | UDP-N-acetyl-alpha-D-glucosamine(2-) + phosphoenolpyruvate ⇌ UDP-N-acetyl-3-O-(1-carboxylatovinyl)-alpha-D-glucosamine + phosphate | intracellular | 2.5.1.7 | SYNW1633 | -
MNXR55984_i: UDP-N-acetyl-D-glucosamine:N-acetyl-alpha-D-muramyl(oyl-L-Ala-gamma-D-Glu-L-Lys-D-Ala-D-Ala)-diphosphoundecaprenol 4-beta-N-acetylglucosaminlytransferase | H(+) + undecaprenyldiphosphonato-N-acetyl-(N-acetylglucosaminyl)muramoyl-L-alanyl-gamma-D-glutamyl-L-lysyl-D-alanyl-D-alanine + UDP ⇌ undecaprenyldiphosphonato-N-acetylmuramoyl-L-alanyl-D-gamma-glutamyl-L-lysyl-D-alanyl-D-alanine + UDP-N-acetyl-alpha-D-glucosamine(2-) | intracellular | 2.4.1.227 | SYNW2333 | -

Genes: SYNW1002, SYNW1690, SYNW0029, SYNW0530, SYNW1641, SYNW1633, SYNW0028, SYNW2189, SYNW2333, SYNW2516